Cardiolipin Biosynthesis CL(22:1(13Z)/22:1(13Z)/22:1(13Z)/22:1(13Z)) (SMP0100045, PW101068)

Organism: Drosophila melanogaster
Category: Metabolic

Summary:
Cardiolipin (CL) is an important component of the inner mitochondrial membrane where it constitutes about 20% of the total lipid composition. It is essential for the optimal function of numerous enzymes that are involved in mitochondrial energy metabolism (Wikipedia). Cardiolipin biosynthesis occurs mainly in the mitochondria, but there also exists an alternative synthesis route for CDP-diacylglycerol that takes place in the endoplasmic reticulum. This second route may supplement this pathway. All membrane-localized enzymes are coloured dark green in the image. First, dihydroxyacetone phosphate (or glycerone phosphate) from glycolysis is used by the cytosolic enzyme glycerol-3-phosphate dehydrogenase [NAD(+)] to synthesize sn-glycerol 3-phosphate. Second, the mitochondrial outer membrane enzyme glycerol-3-phosphate acyltransferase esterifies an acyl-group to the sn-1 position of sn-glycerol 3-phosphate to form 1-acyl-sn-glycerol 3-phosphate (lysophosphatidic acid or LPA). Third, the enzyme 1-acyl-sn-glycerol-3-phosphate acyltransferase converts LPA into phosphatidic acid (PA or 1,2-diacyl-sn-glycerol 3-phosphate) by esterifying an acyl-group to the sn-2 position of the glycerol backbone. PA is then transferred to the inner mitochondrial membrane to continue cardiolipin synthesis. Fourth, magnesium-dependent phosphatidate cytidylyltransferase catalyzes the conversion of PA into CDP-diacylglycerol. Fifth, CDP-diacylglycerol--glycerol-3-phosphate 3-phosphatidyltransferase synthesizes phosphatidylglycerophosphate (PGP). Sixth, phosphatidylglycerophosphatase and protein-tyrosine phosphatase dephosphorylates PGP to form phosphatidylglycerol (PG). Last, cardiolipin synthase catalyzes the synthesis of cardiolipin by transferring a phosphatidyl group from a second CDP-diacylglycerol to PG. It requires a divalent metal cation cofactor.

Reactions:
1. NADH + Dihydroxyacetone phosphate + Hydrogen Ion => NAD + Glycerol 3-phosphate; enzyme: Glycerol-3-phosphate dehydrogenase [NAD(+)], cytoplasmic (Gpdh)
2. Glycerol 3-phosphate + Erucoyl-CoA => Coenzyme A + LPA(22:1(13Z)/0:0); enzyme: BcDNA.GH07066 (mino)
3. LPA(22:1(13Z)/0:0) + Erucoyl-CoA => Coenzyme A + PA(22:1(13Z)/22:1(13Z)); enzyme: 1-acyl-sn-glycerol-3-phosphate acyltransferase (Agpat1)
4. Transport: PA(22:1(13Z)/22:1(13Z)) [Mitochondrial Outer Membrane] => PA(22:1(13Z)/22:1(13Z)) [Mitochondrial Inner Membrane]
5. Cytidine triphosphate + PA(22:1(13Z)/22:1(13Z)) => CDP-DG(22:1(13Z)/22:1(13Z)) + Pyrophosphate; enzyme: Phosphatidate cytidylyltransferase (CdsA-RA); EC 2.7.7.41
6. CDP-DG(22:1(13Z)/22:1(13Z)) + Glycerol 3-phosphate => Cytidine monophosphate + PGP(22:1(13Z)/22:1(13Z)); enzyme: CDP-diacylglycerol--glycerol-3-phosphate 3-phosphatidyltransferase (PL D); EC 2.7.8.5
7. Water + PGP(22:1(13Z)/22:1(13Z)) => PG(22:1(13Z)/22:1(13Z)) + Phosphate; enzyme: Phosphatidylglycerophosphatase and protein-tyrosine phosphatase 1 (PTPMT1)
8. CDP-DG(22:1(13Z)/22:1(13Z)) + PG(22:1(13Z)/22:1(13Z)) => Cytidine monophosphate + CL(22:1(13Z)/22:1(13Z)/22:1(13Z)/22:1(13Z)); enzyme: Probable cardiolipin synthase (CMP-forming) (CLS)

Linked pathways:
Glycolysis via Dihydroxyacetone phosphate

Proteins:
Phosphatidate cytidylyltransferase (CdsA-RA, B6IDT4); BcDNA.GH07066 (mino, Q9Y137); 1-acyl-sn-glycerol-3-phosphate acyltransferase (Agpat1, Q9VYJ4); Glycerol-3-phosphate dehydrogenase [NAD(+)], cytoplasmic (Gpdh, Q9VML0); CDP-diacylglycerol--glycerol-3-phosphate 3-phosphatidyltransferase (PL D, Q9VE36); Phosphatidylglycerophosphatase and protein-tyrosine phosphatase 1 (PTPMT1, Q9VCI6); Probable cardiolipin synthase (CMP-forming) (CLS, Q9VBN4)

Metabolites:
CDP-DG(22:1(13Z)/22:1(13Z)); CL(22:1(13Z)/22:1(13Z)/22:1(13Z)/22:1(13Z)); Coenzyme A; Cytidine monophosphate; Cytidine triphosphate; Dihydroxyacetone phosphate; Erucoyl-CoA; Glycerol 3-phosphate; Hydrogen Ion; LPA(22:1(13Z)/0:0); NAD; NADH; PA(22:1(13Z)/22:1(13Z)); PG(22:1(13Z)/22:1(13Z)); PGP(22:1(13Z)/22:1(13Z)); Phosphate; Pyrophosphate; Water